38289.55 (emmamglass/PATHGENN): Phenylalanine, tyrosine and tryptophan biosynthesis
Organism: Corynebacterium jeikeium
17 reactions and 24 genes.
The model file names no subsystems; reactions are grouped by the subsystem or pathway that their identifiers have in BiGG, VMH, KEGG or MetaCyc, so a group may be only a fragment of its pathway.
Identifiers like coa:DR71_991 are KEGG genes, often of other species, which seem to stand in for this genome's matching genes.

1. L-Arogenate hydro-lyase (decarboxylating) (rxn19253_c), EC 4.2.1.51, 4.2.1.91
   H+ + Pretyrosine -> H2O + CO2 + L-Phenylalanine  (cytosol)
   Genes: coa:DR71_991 or crz:D1345_09065 or alq:C7Y71_000395 or cun:Cul210932_2191

2. ATP:shikimate 3-phosphotransferase (rxn38710_c), EC 2.7.1.71
   Shikimate + ATP <-> 3-phosphoshikimate + ADP + H+  (cytosol)
   Genes: coa:DR71_2160

3. 3-Phosphoshikimate 1-Carboxyvinyltransferase (rxn33166_c), EC 2.5.1.19
   Phosphoenolpyruvate + 3-phosphoshikimate -> 5-O--1-Carboxyvinyl-3-phosphoshikimate + Phosphate  (cytosol)
   Genes: coa:DR71_1612

4. Chorismate Synthase (rxn32460_c), EC 4.2.3.5
   5-O--1-Carboxyvinyl-3-phosphoshikimate -> Phosphate + Chorismate  (cytosol)
   Genes: coa:DR71_2159

5. Chorismate Mutase (rxn33299_c), EC 5.4.99.5
   Chorismate -> Prephenate  (cytosol)
   Genes: coa:DR71_1553

6. Prephenate Dehydratase (rxn33346_c), EC 4.2.1.51, 4.2.1.91
   Prephenate + H+ -> Phenylpyruvate + H2O + CO2  (cytosol)
   Genes: coa:DR71_991 or crz:D1345_09065 or alq:C7Y71_000395 or cun:Cul210932_2191

7. Prephenate Dehydrogenase (rxn33078_c), EC 1.3.1.12
   NAD + Prephenate -> NADH + CO2 + p-hydroxyphenylpyruvate  (cytosol)
   Genes: cceu:CBR64_15005 or coa:DR71_1197

8. ANS (rxn38043_c), EC 4.1.3.27
   L-Glutamine + Chorismate -> Pyruvate + L-Glutamate + H+ + Anthranilate  (cytosol)
   Genes: coa:DR71_228

9. ANPRT (rxn38274_c), EC 2.4.2.18
   Anthranilate + PRPP -> N-5-phosphoribosyl-anthranilate + PPi + H+  (cytosol)
   Genes: coa:DR71_318 or sat:SYN_02590 or daa:AKL17_1428

10. Chorismate Pyruvate-Lyase (Amino-Accepting; Anthranilate-Forming) (rxn32242_c), EC 4.1.3.27
   NH3 + Chorismate -> H2O + Pyruvate + H+ + Anthranilate  (cytosol)
   Genes: coa:DR71_228

11. 1-(2-Carboxyphenylamino)-1-deoxy-D-ribulose-5-phosphate (rxn33706_c), EC 4.1.1.48
   1-(2-carboxyphenylamino)-1-deoxyribulose 5-phosphate + H+ -> Indoleglycerol phosphate + H2O + CO2  (cytosol)
   Genes: coa:DR71_226

12. (1S,2R)-1-C-(Indol-3-Yl)Glycerol 3-Phosphate D-Glyceraldehyde-3-Phosphate-Lyase (rxn33281_c), EC 4.1.2.8, 4.2.1.20
   Indoleglycerol phosphate <-> indol + Glyceraldehyde3-phosphate  (cytosol)
   Genes: coa:DR71_739 or coa:DR71_224 or coa:DR71_225

13. L-Serine hydro-lyase (adding indoleglycerol-phosphate) (rxn30979_c), EC 4.2.1.122, 4.2.1.20
   L-Serine + indol -> L-Tryptophan + H2O  (cytosol)
   Genes: coa:DR71_739 or coa:DR71_224 or coa:DR71_225

14. Shikimate 5-Dehydrogenase (rxn27110_c), EC 1.1.1.25, 1.1.1.282
   NADP + Shikimate <-> 3-Dehydroshikimate + NADPH + H+  (cytosol)
   Genes: ptp:RCA23_c30470 or coa:DR71_2157

15. 3-DEHYDROQUINATE-DEHYDRATASE-RXN (rxn30580_c), EC 4.2.1.10
   5-Dehydroquinate <-> H2O + 3-Dehydroshikimate  (cytosol)
   Genes: coa:DR71_2162

16. Dahpsyn-Rxn.N (rxn38069_c), EC 2.5.1.54, 4.1.2.15
   H2O + Phosphoenolpyruvate + D-Erythrose4-phosphate -> Phosphate + DAHP  (cytosol)
   Genes: coa:DR71_311 or coa:DR71_506

17. 3-Dehydroquinate-Synthase-Rxn.D (rxn32559_c), EC 4.2.3.4
   DAHP -> 5-Dehydroquinate + Phosphate  (cytosol)
   Genes: coa:DR71_2161

Genes: coa:DR71_991, crz:D1345_09065, alq:C7Y71_000395, cun:Cul210932_2191, cceu:CBR64_15005, coa:DR71_1197, coa:DR71_2160, coa:DR71_226, ptp:RCA23_c30470, coa:DR71_2157, coa:DR71_739, coa:DR71_224, coa:DR71_225, coa:DR71_1553, coa:DR71_2161, coa:DR71_318, sat:SYN_02590, daa:AKL17_1428, coa:DR71_311, coa:DR71_506, coa:DR71_228, coa:DR71_1612, coa:DR71_2162, coa:DR71_2159